One subsystem of CS_bin_15_pep (JianfengLiu1/Biohydrogen_GEMs_iMeta), a genome-scale metabolic model of an organism or community that the file does not name: 63 reactions and 20 genes.
The model file names no subsystems; reactions are grouped by the subsystem or pathway that their identifiers have in BiGG, VMH, KEGG or MetaCyc, so a group may be only a fragment of its pathway.

1. 2-Oxobutanoate transport (transport mechanism unknown - evidence from biolog data)
   2-Oxobutanoate [extracellular space] ⇌ 2-Oxobutanoate [cytosol]

2. 3  AMP transport inout via proton symport
   3 AMP [extracellular space] + H+ [extracellular space] → 3 AMP [cytosol] + H+ [cytosol]

3. Trans-4-Hydroxy-L-proline transport (transport mechanism unknown - evidence from biolog data)
   Trans 4 Hydroxy L proline [extracellular space] ⇌ Trans 4 Hydroxy L proline [cytosol]

4. Acetoin transport via ABC system
   R Acetoin [extracellular space] + ATP [cytosol] + H2O [cytosol] → R Acetoin [cytosol] + ADP [cytosol] + H+ [cytosol] + Phosphate [cytosol]
   Genes: CS_bin_15_GM001554

5. Dipeptide transport via ABC system ala-gln
   Ala-Gln [extracellular space] + ATP [cytosol] + H2O [cytosol] → ADP [cytosol] + Ala-Gln [cytosol] + H+ [cytosol] + Phosphate [cytosol]
   Genes: CS_bin_15_GM001692

6. Dipeptide transport via ABC system ala-gly
   L-alanylglycine [extracellular space] + ATP [cytosol] + H2O [cytosol] → ADP [cytosol] + L-alanylglycine [cytosol] + H+ [cytosol] + Phosphate [cytosol]
   Genes: CS_bin_15_GM001692

7. Dipeptide transport via ABC system ala-his
   Ala-His [extracellular space] + ATP [cytosol] + H2O [cytosol] → ADP [cytosol] + Ala-His [cytosol] + H+ [cytosol] + Phosphate [cytosol]
   Genes: CS_bin_15_GM001692

8. Dipeptide transport via ABC system ala-leu
   Ala-Leu [extracellular space] + ATP [cytosol] + H2O [cytosol] → ADP [cytosol] + Ala-Leu [cytosol] + H+ [cytosol] + Phosphate [cytosol]
   Genes: CS_bin_15_GM001692

9. Dipeptide transport via ABC system ala-thr
   Ala-L-Thr-L [extracellular space] + ATP [cytosol] + H2O [cytosol] → ADP [cytosol] + Ala-L-Thr-L [cytosol] + H+ [cytosol] + Phosphate [cytosol]
   Genes: CS_bin_15_GM001692

10. L-alanine transport via ABC system
   L-Alanine [extracellular space] + ATP [cytosol] + H2O [cytosol] → ADP [cytosol] + L-Alanine [cytosol] + H+ [cytosol] + Phosphate [cytosol]
   Genes: CS_bin_15_GM001315

11. L-aspartate transport via ABC system, EC 3.6.3.21
   L-Aspartate [extracellular space] + ATP [cytosol] + H2O [cytosol] → ADP [cytosol] + L-Aspartate [cytosol] + H+ [cytosol] + Phosphate [cytosol]
   Genes: CS_bin_15_GM001315

12. Cadminum transport out via antiport
   Cadmium [cytosol] + H+ [extracellular space] + Potassium [extracellular space] → Cadmium [extracellular space] + H+ [cytosol] + Potassium [cytosol]
   Genes: CS_bin_15_GM001421

13. Cobalt (Co+2) transport via diffusion (extracellular to cytoplasm)
   Co2+ [cytosol] ⇌ Co2+ [extracellular space]
   Genes: CS_bin_15_GM001879

14. Cytosine transport in via proton symport
   Cytosine [extracellular space] + H+ [extracellular space] → Cytosine [cytosol] + H+ [cytosol]

15. L-cysteine transport via ABC system, EC 3.6.3.21
   ATP [cytosol] + L-Cysteine [extracellular space] + H2O [cytosol] → ADP [cytosol] + L-Cysteine [cytosol] + H+ [cytosol] + Phosphate [cytosol]
   Genes: CS_bin_15_GM001315 or CS_bin_15_GM001983

16. Major Facilitator(MFS) TCDB:2.A.1.14.6
   Chloride [extracellular space] ⇌ Chloride [cytosol]
   Genes: CS_bin_15_GM001712

17. Copper transport via ABC system, EC 3.6.3.4
   ATP [cytosol] + Copper [extracellular space] + H2O [cytosol] → ADP [cytosol] + Copper [cytosol] + H+ [cytosol] + Phosphate [cytosol]

18. Dodecanoate transport via proton symport
   Dodecanoate (n-C12:0) [periplasm] + H+ [periplasm] → Dodecanoate (n-C12:0) [cytosol] + H+ [cytosol]

19. Dipeptide transport via ABC system  ala asp
   Ala L asp L [extracellular space] + ATP [cytosol] + H2O [cytosol] → ADP [cytosol] + Ala L asp L [cytosol] + H+ [cytosol] + Phosphate [cytosol]
   Genes: CS_bin_15_GM001692 or (CS_bin_15_GM000552 and CS_bin_15_GM001398)

20. Dipeptide transport via ABC system  gly glu
   ATP [cytosol] + Gly glu L [extracellular space] + H2O [cytosol] → ADP [cytosol] + Gly glu L [cytosol] + H+ [cytosol] + Phosphate [cytosol]
   Genes: CS_bin_15_GM001692 or (CS_bin_15_GM000552 and CS_bin_15_GM001398)

21. Dipeptide transport via ABC system  met ala
   ATP [cytosol] + H2O [cytosol] + Met L ala L C8H16N2O3S [extracellular space] → ADP [cytosol] + H+ [cytosol] + Met L ala L C8H16N2O3S [cytosol] + Phosphate [cytosol]
   Genes: CS_bin_15_GM001692 or (CS_bin_15_GM000552 and CS_bin_15_GM001398)

22. Dipeptide transport via ABC system  gly asp
   ATP [cytosol] + Gly asp L [extracellular space] + H2O [cytosol] → ADP [cytosol] + Gly asp L [cytosol] + H+ [cytosol] + Phosphate [cytosol]
   Genes: CS_bin_15_GM001692 or (CS_bin_15_GM000552 and CS_bin_15_GM001398)

23. Dipeptide transport via ABC system  gly pro L
   ATP [cytosol] + Gly pro L C7H12N2O3 [extracellular space] + H2O [cytosol] → ADP [cytosol] + Gly pro L C7H12N2O3 [cytosol] + H+ [cytosol] + Phosphate [cytosol]
   Genes: CS_bin_15_GM001692 or (CS_bin_15_GM000552 and CS_bin_15_GM001398)

24. Dipeptide transport via ABC system  cgly
   ATP [cytosol] + Cys Gly [extracellular space] + H2O [cytosol] → ADP [cytosol] + Cys Gly [cytosol] + H+ [cytosol] + Phosphate [cytosol]
   Genes: CS_bin_15_GM001692 or (CS_bin_15_GM000552 and CS_bin_15_GM001398)

25. Dipeptide transport via ABC system  ala glu
   Ala L glu L [extracellular space] + ATP [cytosol] + H2O [cytosol] → ADP [cytosol] + Ala L glu L [cytosol] + H+ [cytosol] + Phosphate [cytosol]
   Genes: CS_bin_15_GM001692 or (CS_bin_15_GM000552 and CS_bin_15_GM001398)

26. Dipeptide transport via ABC system  gly asn
   ATP [cytosol] + Gly asn L [extracellular space] + H2O [cytosol] → ADP [cytosol] + Gly asn L [cytosol] + H+ [cytosol] + Phosphate [cytosol]
   Genes: CS_bin_15_GM001692 or (CS_bin_15_GM000552 and CS_bin_15_GM001398)

27. D galactose transport in via proton symport
   D-Galactose [extracellular space] + H+ [extracellular space] → D-Galactose [cytosol] + H+ [cytosol]
   Genes: CS_bin_15_GM001818

28. L-glutamine transport via ABC system, EC 3.6.3.21
   ATP [cytosol] + L-Glutamine [extracellular space] + H2O [cytosol] → ADP [cytosol] + L-Glutamine [cytosol] + H+ [cytosol] + Phosphate [cytosol]
   Genes: CS_bin_15_GM001315 or CS_bin_15_GM001983

29. L-glutamate transport via ABC system, EC 3.6.3.21
   ATP [cytosol] + L-Glutamate [extracellular space] + H2O [cytosol] → ADP [cytosol] + L-Glutamate [cytosol] + H+ [cytosol] + Phosphate [cytosol]
   Genes: CS_bin_15_GM001315

30. Gly-Cys ABC transporters
   ATP [cytosol] + Gly-Cys [extracellular space] + H2O [cytosol] → ADP [cytosol] + Gly-Cys [cytosol] + Phosphate [cytosol]
   Genes: CS_bin_15_GM001692

31. Dipeptide transport via ABC system gly-gln
   ATP [cytosol] + Gly-Gln [extracellular space] + H2O [cytosol] → ADP [cytosol] + Gly-Gln [cytosol] + H+ [cytosol] + Phosphate [cytosol]
   Genes: CS_bin_15_GM001692

32. Tripeptide transport
   ATP [cytosol] + Glycine-glycine-glutamine tripeptide [extracellular space] + H2O [cytosol] → ADP [cytosol] + Glycine-glycine-glutamine tripeptide [cytosol] + H+ [cytosol] + Phosphate [cytosol]
   Genes: CS_bin_15_GM001692

33. Gly-Leu ABC transporters
   ATP [cytosol] + Gly-Leu [extracellular space] + H2O [cytosol] → ADP [cytosol] + Gly-Leu [cytosol] + Phosphate [cytosol]
   Genes: CS_bin_15_GM001692

34. Dipeptide transport via ABC system gly-met
   ATP [cytosol] + Gly-Met [extracellular space] + H2O [cytosol] → ADP [cytosol] + Gly-Met [cytosol] + H+ [cytosol] + Phosphate [cytosol]
   Genes: CS_bin_15_GM001692

35. Gly-Phe ABC transporters
   ATP [cytosol] + Gly-Phe [extracellular space] + H2O [cytosol] → ADP [cytosol] + Gly-Phe [cytosol] + Phosphate [cytosol]
   Genes: CS_bin_15_GM001692

36. Gly-Try ABC transporters
   ATP [cytosol] + Gly-Tyr [extracellular space] + H2O [cytosol] → ADP [cytosol] + Gly-Tyr [cytosol] + Phosphate [cytosol]
   Genes: CS_bin_15_GM001692

37. Glutathione transport
   ATP [cytosol] + Reduced glutathione [extracellular space] + H2O [cytosol] → ADP [cytosol] + Reduced glutathione [cytosol] + H+ [cytosol] + Phosphate [cytosol]
   Genes: CS_bin_15_GM001315 or CS_bin_15_GM001943 or CS_bin_15_GM001983

38. H2s transport (diffusion)
   Hydrogen sulfide [cytosol] ⇌ Hydrogen sulfide [extracellular space]
   Genes: none (spontaneous)

39. L-histidine transport via ABC system, EC 3.6.3.21
   ATP [cytosol] + H2O [cytosol] + L-Histidine [extracellular space] → ADP [cytosol] + H+ [cytosol] + L-Histidine [cytosol] + Phosphate [cytosol]
   Genes: CS_bin_15_GM001315

40. L-isoleucine transport via ABC system
   ATP [cytosol] + H2O [cytosol] + L-Isoleucine [extracellular space] → ADP [cytosol] + H+ [cytosol] + L-Isoleucine [cytosol] + Phosphate [cytosol]
   Genes: CS_bin_15_GM001315

41. Myo-Inositol transport (transport mechanism unknown - evidence from biolog data)
   Myo-Inositol [extracellular space] ⇌ Myo-Inositol [cytosol]

42. L-leucine transport via ABC system
   ATP [cytosol] + H2O [cytosol] + L-Leucine [extracellular space] → ADP [cytosol] + H+ [cytosol] + L-Leucine [cytosol] + Phosphate [cytosol]
   Genes: CS_bin_15_GM001315

43. Tripeptide transport
   ATP [cytosol] + H2O [cytosol] + Lysine-glutamine-glycine tripeptide [extracellular space] → ADP [cytosol] + H+ [cytosol] + Lysine-glutamine-glycine tripeptide [cytosol] + Phosphate [cytosol]
   Genes: CS_bin_15_GM001692

44. D-methionine transport via ABC system
   ATP [cytosol] + H2O [cytosol] + D-Methionine [extracellular space] → ADP [cytosol] + H+ [cytosol] + D-Methionine [cytosol] + Phosphate [cytosol]
   Genes: CS_bin_15_GM001983

45. L-methionine transport via ABC system
   ATP [cytosol] + H2O [cytosol] + L-Methionine [extracellular space] → ADP [cytosol] + H+ [cytosol] + L-Methionine [cytosol] + Phosphate [cytosol]
   Genes: CS_bin_15_GM001315 or CS_bin_15_GM001983

46. Magnesium transport in/out via permease (no H+)
   Magnesium [cytosol] ⇌ Magnesium [extracellular space]
   Genes: CS_bin_15_GM000231 or CS_bin_15_GM000378 or CS_bin_15_GM001879

47. Manganese transport via ABC system, EC 3.6.3.35
   ATP [cytosol] + H2O [cytosol] + Manganese [extracellular space] → ADP [cytosol] + H+ [cytosol] + Manganese [cytosol] + Phosphate [cytosol]
   Genes: CS_bin_15_GM001647

48. NADH: quinone oxidoreductas, NQR-type
   4 H+ [cytosol] + Sodium [cytosol] + NADH [cytosol] + Ubiquinone-8 [cytosol] → 3 H+ [periplasm] + Sodium [periplasm] + NAD+ [cytosol] + Ubiquinol-8 [cytosol]
   Genes: CS_bin_15_GM001379 and CS_bin_15_GM001380 and CS_bin_15_GM001382 and CS_bin_15_GM001383 and CS_bin_15_GM001384

49. Potassium/sodium symport system (periplasm)
   Potassium [periplasm] + Sodium [periplasm] → Potassium [cytosol] + Sodium [cytosol]
   Genes: CS_bin_15_GM000066

50. Nickel transport via ABC system, EC 3.6.3.24
   ATP [cytosol] + H2O [cytosol] + Nickel [extracellular space] → ADP [cytosol] + H+ [cytosol] + Nickel [cytosol] + Phosphate [cytosol]
   Genes: CS_bin_15_GM001315

51. PIMEtr
   Pimelate [extracellular space] → Pimelate [cytosol]

52. Propanoyl phosphate transport (transport mechanism unknown - evidence from biolog data)
   Propanoyl phosphate [extracellular space] ⇌ Propanoyl phosphate [cytosol]

53. L-proline transport via ABC system
   ATP [cytosol] + H2O [cytosol] + L-Proline [extracellular space] → ADP [cytosol] + H+ [cytosol] + Phosphate [cytosol] + L-Proline [cytosol]
   Genes: CS_bin_15_GM001315

54. Putrescine transport via ABC system, EC 3.6.3.31
   ATP [cytosol] + H2O [cytosol] + Putrescine [extracellular space] → ADP [cytosol] + H+ [cytosol] + Phosphate [cytosol] + Putrescine [cytosol]
   Genes: CS_bin_15_GM001983

55. Tripeptide transport
   ATP [cytosol] + H2O [cytosol] + Serine-glutamine-glycine tripeptide [extracellular space] → ADP [cytosol] + H+ [cytosol] + Phosphate [cytosol] + Serine-glutamine-glycine tripeptide [cytosol]
   Genes: CS_bin_15_GM001692

56. Spermidine transport via ABC system, EC 3.6.3.31
   ATP [cytosol] + H2O [cytosol] + Spermidine [extracellular space] → ADP [cytosol] + H+ [cytosol] + Phosphate [cytosol] + Spermidine [cytosol]
   Genes: CS_bin_15_GM001983

57. Sulfur diffusion
   Sulfur [extracellular space] ⇌ Sulfur [cytosol]
   Genes: none (spontaneous)

58. L-valine transport via ABC system
   ATP [cytosol] + H2O [cytosol] + L-Valine [extracellular space] → ADP [cytosol] + H+ [cytosol] + Phosphate [cytosol] + L-Valine [cytosol]
   Genes: CS_bin_15_GM001315

59. Zinc transport out via antiport
   H+ [extracellular space] + Potassium [extracellular space] + Zinc [cytosol] → H+ [cytosol] + Potassium [cytosol] + Zinc [extracellular space]
   Genes: CS_bin_15_GM001421

60. Facilitated diffusion
   Folate [extracellular space] → Folate [cytosol]

61. ADD_xyl
   Diphosphate [extracellular space] + H+ [extracellular space] → Diphosphate [cytosol] + H+ [cytosol]

62. FEexchange
   Iron (Fe3+) [extracellular space] ⇌ Iron (Fe3+) [cytosol]

63. PIexchange
   Phosphate [extracellular space] ⇌ Phosphate [cytosol]

Genes: CS_bin_15_GM001554, CS_bin_15_GM001692, CS_bin_15_GM001315, CS_bin_15_GM001421, CS_bin_15_GM001879, CS_bin_15_GM001983, CS_bin_15_GM001712, CS_bin_15_GM000552, CS_bin_15_GM001398, CS_bin_15_GM001818, CS_bin_15_GM001943, CS_bin_15_GM000231, CS_bin_15_GM000378, CS_bin_15_GM001647, CS_bin_15_GM001379, CS_bin_15_GM001380, CS_bin_15_GM001382, CS_bin_15_GM001383, CS_bin_15_GM001384, CS_bin_15_GM000066

Subsystem: Transport